AGORA 1.03 Enterobacter cancerogenus ATCC 35316: Glycerophospholipid metabolism (part 1 of 2)
Organism: Enterobacter cancerogenus ATCC 35316
232 reactions and 26 genes.

1. 14-methyl-hexa-decanoyl-ACP[acyl-carrier-protein] transferase (AIHPDCOATA)
   14-methyl-hexa-decanoyl-ACP + CoA <-> acyl carrier protein + fa12coa,Anteiso-C17:0 CoA Anteisoheptadecanoyl-CoA  (cytosol)
   Genes: 500639.8.peg.914

2. 2-methylbutanoyl-CoA[acyl-carrier-protein] transferase (2MBCOATA)
   2-methylbutanoyl-CoA(4-) + acyl carrier protein <-> 2-methylbutanoyl-ACP,2-methylbutyryl-ACP + CoA  (cytosol)
   Genes: 500639.8.peg.914

3. 12-methyl-tetra-decanoyl-ACP[acyl-carrier-protein] transferase (AIPDCOATA)
   12-methyl-tetra-decanoyl-ACP + CoA <-> acyl carrier protein + fa4coa,Anteiso-C15:0 CoA Anteisopentadecanoyl-CoA  (cytosol)
   Genes: 500639.8.peg.914

4. 2-methylpropionyl-CoA[acyl-carrier-protein] transferase (IBCOATA)
   acyl carrier protein + isobutyryl-CoA(4-) <-> 2-methylpropionyl-ACP,isobutyryl-ACP + CoA  (cytosol)
   Genes: 500639.8.peg.914

5. 14-methyl-pentadecanoyl-ACP[acyl-carrier-protein] transferase (IHDCOATA)
   14-methyl-pentadecanoyl-ACP + CoA <-> acyl carrier protein + fa6coa,Iso-C16:0 CoA Isohexadecanoyl-CoA  (cytosol)
   Genes: 500639.8.peg.914

6. 15-methyl-hexa-decanoyl-ACP[acyl-carrier-protein] transferase (IHPDCOATA)
   15-methyl-hexa-decanoyl-ACP + CoA <-> acyl carrier protein + fa11coa, Iso-C17:0 CoA Isoheptadecanoyl-CoA  (cytosol)
   Genes: 500639.8.peg.914

7. 13-methyl-tetra-decanoyl-ACP[acyl-carrier-protein] transferase (IPDCOATA)
   13-methyl-tetra-decanoyl-ACP + CoA <-> acyl carrier protein + fa3coa,Iso-C15:0 CoA Isopentadecanoyl-CoA  (cytosol)
   Genes: 500639.8.peg.914

8. 12-methyl-tridecanoyl-ACP[acyl-carrier-protein] transferase (ITDCOATA)
   12-methyl-tridecanoyl-ACP + CoA <-> acyl carrier protein + fa1coa,Iso-C14:0 CoA Isotetradecanoyl-CoA  (cytosol)
   Genes: 500639.8.peg.914

9. 3-methylbutanoyl-CoA[acyl-carrier-protein] transferase (IVCOATA)
   acyl carrier protein + Isovaleryl-CoA <-> 3-methylbutanoyl-ACP,isovaleryl-ACP + CoA  (cytosol)
   Genes: 500639.8.peg.914

10. hexadecanoyl-ACP[acyl-carrier-protein] transferase (PMTCOATA)
   CoA + Palmitoyl-ACP (n-C16:0ACP) <-> acyl carrier protein + Palmitoyl-CoA (n-C16:0CoA)  (cytosol)
   Genes: 500639.8.peg.914

11. stearyl-ACP[acyl-carrier-protein] transferase (STCOATA)
   CoA + Octadecanoyl-ACP (n-C18:0ACP) <-> acyl carrier protein + Stearoyl-CoA (n-C18:0CoA)  (cytosol)
   Genes: 500639.8.peg.914

12. tetradecanoyl-ACP[acyl-carrier-protein] transferase (TDCOATA)
   CoA + Myristoyl-ACP (n-C14:0ACP) <-> acyl carrier protein + Tetradecanoyl-CoA (n-C14:0CoA)  (cytosol)
   Genes: 500639.8.peg.914

13. myristoyl-1-acylglycerol-3-phosphate O-acyltransferase (ACOAAGPAT140)
   1-tetradecanoyl-sn-glycerol 3-phosphate + Tetradecanoyl-CoA (n-C14:0CoA) -> CoA + 1,2-ditetradecanoyl-sn-glycerol 3-phosphate  (cytosol)
   Genes: 500639.8.peg.3606

14. CDP-diacylglycerol synthetase (n-C14:0) (DASYN140), EC 2.7.7.41
   CTP + H+ + 1,2-ditetradecanoyl-sn-glycerol 3-phosphate -> CDP-1,2-ditetradecanoylglycerol + Diphosphate  (cytosol)
   Genes: 500639.8.peg.353

15. CDP-Diacylglycerol pyrophostatase (n-C14:0) (CDAPPA140), EC 3.6.1.26
   CDP-1,2-ditetradecanoylglycerol + H2O -> CMP + 2 H+ + 1,2-ditetradecanoyl-sn-glycerol 3-phosphate  (cytosol)
   Genes: 500639.8.peg.4095

16. Phospholipase A1 (phosphatidate, n-C14:0) (PLIPA1A140)
   H2O + 1,2-ditetradecanoyl-sn-glycerol 3-phosphate -> 2-tetradecanoyl-sn-glycerol 3-phosphate + tetradecanoate (n-C14:0)  (cytosol)
   Genes: 500639.8.peg.4175

17. Lysophospholipase L2 (2-acylglycerophosphotidate, n-C14:0) (LPLIPAL2A140), EC 3.1.1.5
   2-tetradecanoyl-sn-glycerol 3-phosphate + H2O -> Glycerol 3-phosphate + 2 H+ + tetradecanoate (n-C14:0)  (cytosol)
   Genes: 500639.8.peg.4181

18. glycerol-3-phosphate acyltransferase (C12:0) (G3PAT120), EC 2.3.1.15
   Dodecanoyl-ACP (n-C12:0ACP) + Glycerol 3-phosphate -> 1-acyl-sn-glycerol 3-phosphate(2-) + acyl carrier protein  (cytosol)
   Genes: 500639.8.peg.2466 or (500639.8.peg.3646 and 500639.8.peg.912)

19. 1-tetradecanoyl-sn-glycerol 3-phosphate O-acyltransferase (n-C12:0) (AGPAT120), EC 2.3.1.51
   1-acyl-sn-glycerol 3-phosphate(2-) + Dodecanoyl-ACP (n-C12:0ACP) -> acyl carrier protein + 1,2-didodecanoyl-sn-glycerol 3-phosphate  (cytosol)
   Genes: 500639.8.peg.3606

20. CDP-diacylglycerol synthetase (n-C12:0) (DASYN120), EC 2.7.7.41
   CTP + H+ + 1,2-didodecanoyl-sn-glycerol 3-phosphate -> CDP-1,2-didodecanoylglycerol + Diphosphate  (cytosol)
   Genes: 500639.8.peg.353

21. CDP-Diacylglycerol pyrophostatase (n-C12:0) (CDAPPA120), EC 3.6.1.26
   CDP-1,2-didodecanoylglycerol + H2O -> CMP + 2 H+ + 1,2-didodecanoyl-sn-glycerol 3-phosphate  (cytosol)
   Genes: 500639.8.peg.4095

22. Phospholipase A1 (phosphatidate, n-C12:0) (PLIPA1A120)
   H2O + 1,2-didodecanoyl-sn-glycerol 3-phosphate -> 2-dodecanoyl-sn-glycerol 3-phosphate + laurate  (cytosol)
   Genes: 500639.8.peg.4175

23. Lysophospholipase L2 (2-acylglycerophosphotidate, n-C12:0) (LPLIPAL2A120), EC 3.1.1.5
   2-dodecanoyl-sn-glycerol 3-phosphate + H2O -> laurate + Glycerol 3-phosphate + 2 H+  (cytosol)
   Genes: 500639.8.peg.4181

24. glycerol-3-phosphate acyltransferase (C14:0) (G3PAT140), EC 2.3.1.15
   Glycerol 3-phosphate + Myristoyl-ACP (n-C14:0ACP) -> 1-tetradecanoyl-sn-glycerol 3-phosphate + acyl carrier protein  (cytosol)
   Genes: 500639.8.peg.2466 or (500639.8.peg.3646 and 500639.8.peg.912)

25. 1-tetradecanoyl-sn-glycerol 3-phosphate O-acyltransferase (n-C14:0) (AGPAT140), EC 2.3.1.51
   1-tetradecanoyl-sn-glycerol 3-phosphate + Myristoyl-ACP (n-C14:0ACP) -> acyl carrier protein + 1,2-ditetradecanoyl-sn-glycerol 3-phosphate  (cytosol)
   Genes: 500639.8.peg.3606

26. Phospholipase A2 (phosphatidate, n-C14:0) (PLIPA2A140)
   H2O + 1,2-ditetradecanoyl-sn-glycerol 3-phosphate -> 1-tetradecanoyl-sn-glycerol 3-phosphate + H+ + tetradecanoate (n-C14:0)  (cytosol)
   Genes: 500639.8.peg.4175

27. Lysophospholipase L1 (2-acylglycerophosphotidate, n-C14:0) (LPLIPAL1A140)
   1-tetradecanoyl-sn-glycerol 3-phosphate + H2O -> Glycerol 3-phosphate + H+ + tetradecanoate (n-C14:0)  (cytosol)
   Genes: 500639.8.peg.4181

28. glycerol-3-phosphate acyltransferase (C14:1) (G3PAT141), EC 2.3.1.15
   Glycerol 3-phosphate + cis-tetradec-7-enoyl-[acyl-carrier protein] (n-C14:1) -> 1-tetradec-7-enoyl-sn-glycerol 3-phosphate + acyl carrier protein  (cytosol)
   Genes: 500639.8.peg.2466 or (500639.8.peg.3646 and 500639.8.peg.912)

29. 1-tetradec-7-enoyl-sn-glycerol 3-phosphate O-acyltransferase (n-C14:1) (AGPAT141), EC 2.3.1.51
   1-tetradec-7-enoyl-sn-glycerol 3-phosphate + cis-tetradec-7-enoyl-[acyl-carrier protein] (n-C14:1) -> acyl carrier protein + 1,2-ditetradec-7-enoyl-sn-glycerol 3-phosphate  (cytosol)
   Genes: 500639.8.peg.3606

30. CDP-diacylglycerol synthetase (n-C14:1) (DASYN141), EC 2.7.7.41
   CTP + H+ + 1,2-ditetradec-7-enoyl-sn-glycerol 3-phosphate -> CDP-1,2-ditetradec-7-enoylglycerol + Diphosphate  (cytosol)
   Genes: 500639.8.peg.353

31. CDP-Diacylglycerol pyrophostatase (n-C14:1) (CDAPPA141), EC 3.6.1.26
   CDP-1,2-ditetradec-7-enoylglycerol + H2O -> CMP + 2 H+ + 1,2-ditetradec-7-enoyl-sn-glycerol 3-phosphate  (cytosol)
   Genes: 500639.8.peg.4095

32. Phospholipase A1 (phosphatidate, n-C14:1) (PLIPA1A141)
   H2O + 1,2-ditetradec-7-enoyl-sn-glycerol 3-phosphate -> 2-tetradec-7-enoyl-sn-glycerol 3-phosphate + tetradecenoate (n-C14:1)  (cytosol)
   Genes: 500639.8.peg.4175

33. Lysophospholipase L2 (2-acylglycerophosphotidate, n-C14:1) (LPLIPAL2A141), EC 3.1.1.5
   2-tetradec-7-enoyl-sn-glycerol 3-phosphate + H2O -> Glycerol 3-phosphate + 2 H+ + tetradecenoate (n-C14:1)  (cytosol)
   Genes: 500639.8.peg.4181

34. glycerol-3-phosphate acyltransferase (C16:0) (G3PAT160), EC 2.3.1.15
   Glycerol 3-phosphate + Palmitoyl-ACP (n-C16:0ACP) -> 1-hexadecanoyl-sn-glycerol 3-phosphate + acyl carrier protein  (cytosol)
   Genes: 500639.8.peg.2466 or (500639.8.peg.3646 and 500639.8.peg.912)

35. palmitoyl-1-acylglycerol-3-phosphate O-acyltransferase (ACOAAGPAT160)
   1-hexadecanoyl-sn-glycerol 3-phosphate + Palmitoyl-CoA (n-C16:0CoA) -> CoA + 1,2-dihexadecanoyl-sn-glycerol 3-phosphate  (cytosol)
   Genes: 500639.8.peg.3606

36. CDP-diacylglycerol synthetase (n-C16:0) (DASYN160), EC 2.7.7.41
   CTP + H+ + 1,2-dihexadecanoyl-sn-glycerol 3-phosphate -> CDP-1,2-dihexadecanoylglycerol + Diphosphate  (cytosol)
   Genes: 500639.8.peg.353

37. CDP-Diacylglycerol pyrophostatase (n-C16:0) (CDAPPA160), EC 3.6.1.26
   CDP-1,2-dihexadecanoylglycerol + H2O -> CMP + 2 H+ + 1,2-dihexadecanoyl-sn-glycerol 3-phosphate  (cytosol)
   Genes: 500639.8.peg.4095

38. Phospholipase A1 (phosphatidate, n-C16:0) (PLIPA1A160)
   H2O + 1,2-dihexadecanoyl-sn-glycerol 3-phosphate -> 2-hexadecanoyl-sn-glycerol 3-phosphate + Hexadecanoate (n-C16:0)  (cytosol)
   Genes: 500639.8.peg.4175

39. Lysophospholipase L2 (2-acylglycerophosphotidate, n-C16:0) (LPLIPAL2A160), EC 3.1.1.5
   2-hexadecanoyl-sn-glycerol 3-phosphate + H2O -> Glycerol 3-phosphate + 2 H+ + Hexadecanoate (n-C16:0)  (cytosol)
   Genes: 500639.8.peg.4181

40. glycerol-3-phosphate acyltransferase (C16:1) (G3PAT161), EC 2.3.1.15
   Glycerol 3-phosphate + cis-hexadec-9-enoyl-[acyl-carrier protein] (n-C16:1) -> 1-hexadec-9-enoyl-sn-glycerol 3-phosphate + acyl carrier protein  (cytosol)
   Genes: 500639.8.peg.2466 or (500639.8.peg.3646 and 500639.8.peg.912)

41. 1-hexadec-7-enoyl-sn-glycerol 3-phosphate O-acyltransferase (n-C16:1) (AGPAT161), EC 2.3.1.51
   1-hexadec-9-enoyl-sn-glycerol 3-phosphate + cis-hexadec-9-enoyl-[acyl-carrier protein] (n-C16:1) -> acyl carrier protein + 1,2-dihexadec-9-enoyl-sn-glycerol 3-phosphate  (cytosol)
   Genes: 500639.8.peg.3606

42. CDP-diacylglycerol synthetase (n-C16:1) (DASYN161), EC 2.7.7.41
   CTP + H+ + 1,2-dihexadec-9-enoyl-sn-glycerol 3-phosphate -> CDP-1,2-dihexadec-9-enoylglycerol + Diphosphate  (cytosol)
   Genes: 500639.8.peg.353

43. CDP-Diacylglycerol pyrophostatase (n-C16:1) (CDAPPA161), EC 3.6.1.26
   CDP-1,2-dihexadec-9-enoylglycerol + H2O -> CMP + 2 H+ + 1,2-dihexadec-9-enoyl-sn-glycerol 3-phosphate  (cytosol)
   Genes: 500639.8.peg.4095

44. Phospholipase A1 (phosphatidate, n-C16:1) (PLIPA1A161)
   H2O + 1,2-dihexadec-9-enoyl-sn-glycerol 3-phosphate -> 2-hexadec-9-enoyl-sn-glycerol 3-phosphate + Hexadecenoate (n-C16:1)  (cytosol)
   Genes: 500639.8.peg.4175

45. Lysophospholipase L2 (2-acylglycerophosphotidate, n-C16:1) (LPLIPAL2A161)
   2-hexadec-9-enoyl-sn-glycerol 3-phosphate + H2O -> Glycerol 3-phosphate + 2 H+ + Hexadecenoate (n-C16:1)  (cytosol)
   Genes: 500639.8.peg.4181

46. glycerol-3-phosphate acyltransferase (C18:0) (G3PAT180), EC 2.3.1.15
   Glycerol 3-phosphate + Octadecanoyl-ACP (n-C18:0ACP) -> 1-octadecanoyl-sn-glycerol 3-phosphate + acyl carrier protein  (cytosol)
   Genes: 500639.8.peg.2466 or (500639.8.peg.3646 and 500639.8.peg.912)

47. stearoyl-1-acylglycerol-3-phosphate O-acyltransferase (ACOAAGPAT180)
   1-octadecanoyl-sn-glycerol 3-phosphate + Stearoyl-CoA (n-C18:0CoA) -> CoA + 1,2-dioctadecanoyl-sn-glycerol 3-phosphate  (cytosol)
   Genes: 500639.8.peg.3606

48. CDP-diacylglycerol synthetase (n-C18:0) (DASYN180), EC 2.7.7.41
   CTP + H+ + 1,2-dioctadecanoyl-sn-glycerol 3-phosphate -> CDP-1,2-dioctadecanoylglycerol + Diphosphate  (cytosol)
   Genes: 500639.8.peg.353

49. CDP-Diacylglycerol pyrophostatase (n-C18:0) (CDAPPA180), EC 3.6.1.26
   CDP-1,2-dioctadecanoylglycerol + H2O -> CMP + 2 H+ + 1,2-dioctadecanoyl-sn-glycerol 3-phosphate  (cytosol)
   Genes: 500639.8.peg.4095

50. Phospholipase A1 (phosphatidate, n-C18:0) (PLIPA1A180)
   H2O + 1,2-dioctadecanoyl-sn-glycerol 3-phosphate -> 2-octadecanoyl-sn-glycerol 3-phosphate + octadecanoate (n-C18:0)  (cytosol)
   Genes: 500639.8.peg.4175

51. Lysophospholipase L2 (2-acylglycerophosphotidate, n-C18:0) (LPLIPAL2A180), EC 3.1.1.5
   2-octadecanoyl-sn-glycerol 3-phosphate + H2O -> Glycerol 3-phosphate + 2 H+ + octadecanoate (n-C18:0)  (cytosol)
   Genes: 500639.8.peg.4181

52. glycerol-3-phosphate acyltransferase (C18:1) (G3PAT181), EC 2.3.1.15
   Glycerol 3-phosphate + cis-octadec-11-enoyl-[acyl-carrier protein] (n-C18:1) -> 1-octadec-11-enoyl-sn-glycerol 3-phosphate + acyl carrier protein  (cytosol)
   Genes: 500639.8.peg.2466 or (500639.8.peg.3646 and 500639.8.peg.912)

53. 1-octadec-7-enoyl-sn-glycerol 3-phosphate O-acyltransferase (n-C18:1) (AGPAT181), EC 2.3.1.51
   1-octadec-11-enoyl-sn-glycerol 3-phosphate + cis-octadec-11-enoyl-[acyl-carrier protein] (n-C18:1) -> acyl carrier protein + 1,2-dioctadec-11-enoyl-sn-glycerol 3-phosphate  (cytosol)
   Genes: 500639.8.peg.3606

54. CDP-diacylglycerol synthetase (n-C18:1) (DASYN181), EC 2.7.7.41
   CTP + H+ + 1,2-dioctadec-11-enoyl-sn-glycerol 3-phosphate -> CDP-1,2-dioctadec-11-enoylglycerol + Diphosphate  (cytosol)
   Genes: 500639.8.peg.353

55. CDP-Diacylglycerol pyrophostatase (n-C18:1) (CDAPPA181), EC 3.6.1.26
   CDP-1,2-dioctadec-11-enoylglycerol + H2O -> CMP + 2 H+ + 1,2-dioctadec-11-enoyl-sn-glycerol 3-phosphate  (cytosol)
   Genes: 500639.8.peg.4095

56. Phospholipase A1 (phosphatidate, n-C18:1) (PLIPA1A181)
   H2O + 1,2-dioctadec-11-enoyl-sn-glycerol 3-phosphate -> 2-octadec-11-enoyl-sn-glycerol 3-phosphate + octadecenoate (n-C18:1)  (cytosol)
   Genes: 500639.8.peg.4175

57. Lysophospholipase L2 (2-acylglycerophosphotidate, n-C18:1) (LPLIPAL2A181)
   2-octadec-11-enoyl-sn-glycerol 3-phosphate + H2O -> Glycerol 3-phosphate + 2 H+ + octadecenoate (n-C18:1)  (cytosol)
   Genes: 500639.8.peg.4181

58. anteisopentadecanoyl-glycerol-3-phosphate O-acyltransferase (G3PATAI15)
   fa4coa,Anteiso-C15:0 CoA Anteisopentadecanoyl-CoA + Glycerol 3-phosphate + H+ -> 1-anteisopentadecanoyl-sn-glycerol 3-phosphate (12-methyl-tetradecanoyl, anteiso-C15) + CoA  (cytosol)
   Genes: 500639.8.peg.2466 or (500639.8.peg.3646 and 500639.8.peg.912)

59. anteisopentadecanoyl-1-acylglycerol-3-phosphate O-acyltransferase (ACOAAGPATAI15)
   1-anteisopentadecanoyl-sn-glycerol 3-phosphate (12-methyl-tetradecanoyl, anteiso-C15) + fa4coa,Anteiso-C15:0 CoA Anteisopentadecanoyl-CoA -> CoA + H+ + 1,2-dianteisopentadecanoyl-sn-glycerol 3-phosphate (12-methyl-tetradecanoyl, anteiso-C15)  (cytosol)
   Genes: 500639.8.peg.3606

60. anteisopentadecanoyl-phosphatidate cytidylyltransferase (DASYNAI15)
   CTP + H+ + 1,2-dianteisopentadecanoyl-sn-glycerol 3-phosphate (12-methyl-tetradecanoyl, anteiso-C15) -> CDP-1,2-dianteisopentadecanoylglycerol (12-methyl-tetradecanoyl, anteiso-C15) + Diphosphate  (cytosol)
   Genes: 500639.8.peg.353

61. anteisopentadecanoyl-CDPdiacylglycerolsn-glycerol-3-phosphate 3-phosphatidyltransferase (PGSAAI15)
   CDP-1,2-dianteisopentadecanoylglycerol (12-methyl-tetradecanoyl, anteiso-C15) + Glycerol 3-phosphate -> CMP + H+ + Phosphatidylglycerophosphate (12-methyl-tetradecanoyl, anteiso-C15)  (cytosol)
   Genes: 500639.8.peg.1803

62. anteisopentadecanoyl-Phosphatidylglycerophosphate phosphohydrolase (PGPPAI15)
   H2O + Phosphatidylglycerophosphate (12-methyl-tetradecanoyl, anteiso-C15) -> Phosphatidylglycerol (12-methyl-tetradecanoyl, anteiso-C15) + phosphate  (cytosol)
   Genes: 500639.8.peg.1527

63. anteisopentadecanoyl-cardiolipin synthase (CLPNSAI15)
   2 Phosphatidylglycerol (12-methyl-tetradecanoyl, anteiso-C15) <-> cardiolipin (12-methyl-tetradecanoyl, anteiso-C15) + Glycerol  (cytosol)
   Genes: 500639.8.peg.1601 or 500639.8.peg.2301

64. myristoyl-cardiolipin synthase (CLPNS140)
   2 Phosphatidylglycerol (ditetradecanoyl, n-C14:0) <-> cardiolipin (tetratetradecanoyl, n-C14:0) + Glycerol  (cytosol)
   Genes: 500639.8.peg.1601 or 500639.8.peg.2301

65. palmitoyl-cardiolipin synthase (CLPNS160)
   2 Phosphatidylglycerol (dihexadecanoyl, n-C16:0) <-> cardiolipin (tetrahexadecanoyl, n-C16:0) + Glycerol  (cytosol)
   Genes: 500639.8.peg.1601 or 500639.8.peg.2301

66. stearoyl-cardiolipin synthase (CLPNS180)
   2 Phosphatidylglycerol (dioctadecanoyl, n-C18:0) <-> cardiolipin (tetraoctadecanoyl, n-C18:0) + Glycerol  (cytosol)
   Genes: 500639.8.peg.1601 or 500639.8.peg.2301

67. anteisoheptadecanoyl-cardiolipin synthase (CLPNSAI17)
   2 Phosphatidylglycerol (14-methyl-hexadecanoyl, anteiso-C17) <-> cardiolipin (14-methyl-hexadecanoyl, anteiso-C17) + Glycerol  (cytosol)
   Genes: 500639.8.peg.1601 or 500639.8.peg.2301

68. isotetradecanoyl-cardiolipin synthase (CLPNSI14)
   2 Phosphatidylglycerol (12-methyltridecanoyl, iso-C14) <-> cardiolipin (12-methyl-tridecanoyl, iso-C14) + Glycerol  (cytosol)
   Genes: 500639.8.peg.1601 or 500639.8.peg.2301

69. isopentadecanoyl-cardiolipin synthase (CLPNSI15)
   2 Phosphatidylglycerol (13-methyltetradecanoyl, iso-C15) <-> cardiolipin (13-methyl-tetradecanoyl, iso-C15) + Glycerol  (cytosol)
   Genes: 500639.8.peg.1601 or 500639.8.peg.2301

70. isohexadecanoyl-cardiolipin synthase (CLPNSI16)
   2 Phosphatidylglycerol (14-methylpentadecanoyl, iso-C16) <-> cardiolipin (14-methyl-pentadecanoyl, iso-C16) + Glycerol  (cytosol)
   Genes: 500639.8.peg.1601 or 500639.8.peg.2301

71. isoheptadecanoyl-cardiolipin synthase (CLPNSI17)
   2 Phosphatidylglycerol (15-methyl-hexadecanoyl, iso-C17) <-> cardiolipin (15-methyl-hexadecanoyl, iso-C17) + Glycerol  (cytosol)
   Genes: 500639.8.peg.1601 or 500639.8.peg.2301

72. Glycerol dehydrogenase (GLYCDx), EC 1.1.1.6
   Glycerol + NAD+ -> glycerone + H+ + NADH  (cytosol)
   Genes: 500639.8.peg.2143

73. dihydroxyacetone kinase (DHAK), EC 2.7.1.29
   ATP + glycerone -> ADP + Dihydroxyacetone phosphate + H+  (cytosol)
   Genes: 500639.8.peg.3817

74. Alkaline Phosphatase (ALKP), EC 3.1.3, 3.1.3.1, 3.1.3.2
   Dihydroxyacetone phosphate + H2O -> glycerone + phosphate  (cytosol)
   Genes: 500639.8.peg.2843

75. Glycerol-3-Phosphate Dehydrogenase (NAD) (G3PD1), EC 1.1.1.8, 1.1.1.94
   Glycerol 3-phosphate + NAD+ <-> Dihydroxyacetone phosphate + H+ + NADH  (cytosol)
   Genes: 500639.8.peg.2700

76. glycerol-3-phosphate dehydrogenase (NADP) (G3PD2), EC 1.1.1.94
   Glycerol 3-phosphate + NADP+ <-> Dihydroxyacetone phosphate + H+ + NADPH  (cytosol)
   Genes: 500639.8.peg.2700

77. Glycerol Kinase (GLYK), EC 2.7.1.30
   ATP + Glycerol -> ADP + Glycerol 3-phosphate + H+  (cytosol)
   Genes: 500639.8.peg.4102

78. anteisoheptadecanoyl-glycerol-3-phosphate O-acyltransferase (G3PATAI17)
   fa12coa,Anteiso-C17:0 CoA Anteisoheptadecanoyl-CoA + Glycerol 3-phosphate -> 1-anteisoheptadecanoyl-sn-glycerol 3-phosphate (14-methyl-hexadecanoyl, anteiso-C17) + CoA  (cytosol)
   Genes: 500639.8.peg.2466 or (500639.8.peg.3646 and 500639.8.peg.912)

79. anteisoheptadecanoyl-1-acylglycerol-3-phosphate O-acyltransferase (ACOAAGPATAI17)
   1-anteisoheptadecanoyl-sn-glycerol 3-phosphate (14-methyl-hexadecanoyl, anteiso-C17) + fa12coa,Anteiso-C17:0 CoA Anteisoheptadecanoyl-CoA -> CoA + 1,2-dianteisoheptadecanoyl-sn-glycerol 3-phosphate (14-methyl-hexadecanoyl, anteiso-C17)  (cytosol)
   Genes: 500639.8.peg.3606

80. anteisoheptadecanoyl-phosphatidate cytidylyltransferase (DASYNAI17)
   CTP + H+ + 1,2-dianteisoheptadecanoyl-sn-glycerol 3-phosphate (14-methyl-hexadecanoyl, anteiso-C17) -> CDP-1,2-dianteisoheptadecanoylglycerol (14-methyl-hexadecanoyl, anteiso-C17) + Diphosphate  (cytosol)
   Genes: 500639.8.peg.353

81. anteisoheptadecanoyl-CDPdiacylglycerolsn-glycerol-3-phosphate 3-phosphatidyltransferase (PGSAAI17)
   CDP-1,2-dianteisoheptadecanoylglycerol (14-methyl-hexadecanoyl, anteiso-C17) + Glycerol 3-phosphate -> CMP + H+ + Phosphatidylglycerophosphate (14-methyl-hexadecanoyl, anteiso-C17)  (cytosol)
   Genes: 500639.8.peg.1803

82. anteisoheptadecanoyl-Phosphatidylglycerophosphate phosphohydrolase (PGPPAI17)
   H2O + Phosphatidylglycerophosphate (14-methyl-hexadecanoyl, anteiso-C17) -> Phosphatidylglycerol (14-methyl-hexadecanoyl, anteiso-C17) + phosphate  (cytosol)
   Genes: 500639.8.peg.1527

83. anteisoheptadecanoyl-CDPdiacylglycerol-serine O-phosphatidyltransferase (PSSAAI17)
   CDP-1,2-dianteisoheptadecanoylglycerol (14-methyl-hexadecanoyl, anteiso-C17) + L-serine -> CMP + H+ + Phosphatidylserine (14-methyl-hexadecanoyl, anteiso-C17)  (cytosol)
   Genes: 500639.8.peg.324

84. anteisoheptadecanoyl-phosphatidylserine decarboxylase (PSDAI17)
   H+ + Phosphatidylserine (14-methyl-hexadecanoyl, anteiso-C17) -> CO2 + Phosphatidylethanolamine (14-methyl-hexadecanoyl, anteiso-C17)  (cytosol)
   Genes: 500639.8.peg.3926

85. isotetradecanoyl-glycerol-3-phosphate O-acyltransferase (G3PATI14)
   Glycerol 3-phosphate + H+ + fa1coa,Iso-C14:0 CoA Isotetradecanoyl-CoA -> 1-isotetradecanoyl-sn-glycerol 3-phosphate (12-methyl-tridecanoyl, iso-C14) + CoA  (cytosol)
   Genes: 500639.8.peg.2466 or (500639.8.peg.3646 and 500639.8.peg.912)

86. isotetradecanoyl-1-acylglycerol-3-phosphate O-acyltransferase (ACOAAGPATI14)
   1-isotetradecanoyl-sn-glycerol 3-phosphate (12-methyl-tridecanoyl, iso-C14) + fa1coa,Iso-C14:0 CoA Isotetradecanoyl-CoA -> CoA + H+ + 1,2-diisotetradecanoyl-sn-glycerol 3-phosphate (12-methyl-tridecanoyl, iso-C14)  (cytosol)
   Genes: 500639.8.peg.3606

87. isotetradecanoyl-phosphatidate cytidylyltransferase (DASYNI14)
   CTP + H+ + 1,2-diisotetradecanoyl-sn-glycerol 3-phosphate (12-methyl-tridecanoyl, iso-C14) -> CDP-1,2-diisotetradecanoylglycerol (12-methyl-tridecanoyl, iso-C14) + Diphosphate  (cytosol)
   Genes: 500639.8.peg.353

88. isotetradecanoyl-CDPdiacylglycerolsn-glycerol-3-phosphate 3-phosphatidyltransferase (PGSAI14)
   CDP-1,2-diisotetradecanoylglycerol (12-methyl-tridecanoyl, iso-C14) + Glycerol 3-phosphate -> CMP + H+ + Phosphatidylglycerophosphate (12-methyltridecanoyl, iso-C14)  (cytosol)
   Genes: 500639.8.peg.1803

89. isotetradecanoyl-Phosphatidylglycerophosphate phosphohydrolase (PGPPI14)
   H2O + Phosphatidylglycerophosphate (12-methyltridecanoyl, iso-C14) -> Phosphatidylglycerol (12-methyltridecanoyl, iso-C14) + phosphate  (cytosol)
   Genes: 500639.8.peg.1527

90. isotetradecanoyl-CDPdiacylglycerol-serine O-phosphatidyltransferase (PSSAI14)
   CDP-1,2-diisotetradecanoylglycerol (12-methyl-tridecanoyl, iso-C14) + L-serine -> CMP + H+ + Phosphatidylserine (12-methyl-tridecanoyl, iso-C14)  (cytosol)
   Genes: 500639.8.peg.324

91. isotetradecanoyl-phosphatidylserine decarboxylase (PSDI14)
   H+ + Phosphatidylserine (12-methyl-tridecanoyl, iso-C14) -> CO2 + Phosphatidylethanolamine (12-methyl-tridecanoyl, iso-C14)  (cytosol)
   Genes: 500639.8.peg.3926

92. isopentadecanoyl-glycerol-3-phosphate O-acyltransferase (G3PATI15)
   Glycerol 3-phosphate + H+ + fa3coa,Iso-C15:0 CoA Isopentadecanoyl-CoA -> 1-isopentadecanoyl-sn-glycerol 3-phosphate (13-methyl-tetradecanoyl, iso-C15) + CoA  (cytosol)
   Genes: 500639.8.peg.2466 or (500639.8.peg.3646 and 500639.8.peg.912)

93. isopentadecanoyl-1-acylglycerol-3-phosphate O-acyltransferase (ACOAAGPATI15)
   1-isopentadecanoyl-sn-glycerol 3-phosphate (13-methyl-tetradecanoyl, iso-C15) + fa3coa,Iso-C15:0 CoA Isopentadecanoyl-CoA -> CoA + H+ + 1,2-diisopentadecanoyl-sn-glycerol 3-phosphate (13-methyl-tetradecanoyl, iso-C15)  (cytosol)
   Genes: 500639.8.peg.3606

94. isopentadecanoyl-phosphatidate cytidylyltransferase (DASYNI15)
   CTP + H+ + 1,2-diisopentadecanoyl-sn-glycerol 3-phosphate (13-methyl-tetradecanoyl, iso-C15) -> CDP-1,2-diisopentadecanoylglycerol (13-methyl-tetradecanoyl, iso-C15) + Diphosphate  (cytosol)
   Genes: 500639.8.peg.353

95. isopentadecanoyl-CDPdiacylglycerolsn-glycerol-3-phosphate 3-phosphatidyltransferase (PGSAI15)
   CDP-1,2-diisopentadecanoylglycerol (13-methyl-tetradecanoyl, iso-C15) + Glycerol 3-phosphate -> CMP + H+ + Phosphatidylglycerophosphate (13-methyltetradecanoyl, iso-C15)  (cytosol)
   Genes: 500639.8.peg.1803

96. isopentadecanoyl-Phosphatidylglycerophosphate phosphohydrolase (PGPPI15)
   H2O + Phosphatidylglycerophosphate (13-methyltetradecanoyl, iso-C15) -> Phosphatidylglycerol (13-methyltetradecanoyl, iso-C15) + phosphate  (cytosol)
   Genes: 500639.8.peg.1527

97. isopentadecanoyl-CDPdiacylglycerol-serine O-phosphatidyltransferase (PSSAI15)
   CDP-1,2-diisopentadecanoylglycerol (13-methyl-tetradecanoyl, iso-C15) + L-serine -> CMP + H+ + Phosphatidylserine (13-methyl-tetradecanoyl, iso-C15)  (cytosol)
   Genes: 500639.8.peg.324

98. isopentadecanoyl-phosphatidylserine decarboxylase (PSDI15)
   H+ + Phosphatidylserine (13-methyl-tetradecanoyl, iso-C15) -> CO2 + Phosphatidylethanolamine (13-methyl-tetradecanoyl, iso-C15)  (cytosol)
   Genes: 500639.8.peg.3926

99. isohexadecanoyl-glycerol-3-phosphate O-acyltransferase (G3PATI16)
   Glycerol 3-phosphate + H+ + fa6coa,Iso-C16:0 CoA Isohexadecanoyl-CoA -> 1-isohexadecanoyl-sn-glycerol 3-phosphate (14-methyl-pentadecanoyl, iso-C16) + CoA  (cytosol)
   Genes: 500639.8.peg.2466 or (500639.8.peg.3646 and 500639.8.peg.912)

100. isohexadecanoyl-1-acylglycerol-3-phosphate O-acyltransferase (ACOAAGPATI16)
   1-isohexadecanoyl-sn-glycerol 3-phosphate (14-methyl-pentadecanoyl, iso-C16) + fa6coa,Iso-C16:0 CoA Isohexadecanoyl-CoA -> CoA + H+ + 1,2-diisohexadecanoyl-sn-glycerol 3-phosphate (14-methyl-pentadecanoyl, iso-C16)  (cytosol)
   Genes: 500639.8.peg.3606

101. isohexadecanoyl-phosphatidate cytidylyltransferase (DASYNI16)
   CTP + H+ + 1,2-diisohexadecanoyl-sn-glycerol 3-phosphate (14-methyl-pentadecanoyl, iso-C16) -> CDP-1,2-diisohexadecanoylglycerol (14-methyl-pentadecanoyl, iso-C16) + Diphosphate  (cytosol)
   Genes: 500639.8.peg.353

102. isohexadecanoyl-CDPdiacylglycerolsn-glycerol-3-phosphate 3-phosphatidyltransferase (PGSAI16)
   CDP-1,2-diisohexadecanoylglycerol (14-methyl-pentadecanoyl, iso-C16) + Glycerol 3-phosphate -> CMP + H+ + Phosphatidylglycerophosphate (14-methylpentadecanoyl, iso-C16)  (cytosol)
   Genes: 500639.8.peg.1803

103. isohexadecanoyl-Phosphatidylglycerophosphate phosphohydrolase (PGPPI16)
   H2O + Phosphatidylglycerophosphate (14-methylpentadecanoyl, iso-C16) -> Phosphatidylglycerol (14-methylpentadecanoyl, iso-C16) + phosphate  (cytosol)
   Genes: 500639.8.peg.1527

104. isohexadecanoyl-CDPdiacylglycerol-serine O-phosphatidyltransferase (PSSAI16)
   CDP-1,2-diisohexadecanoylglycerol (14-methyl-pentadecanoyl, iso-C16) + L-serine -> CMP + H+ + Phosphatidylserine (14-methyl-pentadecanoyl, iso-C16)  (cytosol)
   Genes: 500639.8.peg.324

105. isohexadecanoyl-phosphatidylserine decarboxylase (PSDI16)
   H+ + Phosphatidylserine (14-methyl-pentadecanoyl, iso-C16) -> CO2 + Phosphatidylethanolamine (14-methyl-pentadecanoyl, iso-C16)  (cytosol)
   Genes: 500639.8.peg.3926

106. isoheptadecanoyl-glycerol-3-phosphate O-acyltransferase (G3PATI17)
   Glycerol 3-phosphate + fa11coa, Iso-C17:0 CoA Isoheptadecanoyl-CoA -> 1-isoheptadecanoyl-sn-glycerol 3-phosphate (15-methyl-hexadecanoyl, iso-C17) + CoA  (cytosol)
   Genes: 500639.8.peg.2466 or (500639.8.peg.3646 and 500639.8.peg.912)

107. isoheptadecanoyl-1-acylglycerol-3-phosphate O-acyltransferase (ACOAAGPATI17)
   1-isoheptadecanoyl-sn-glycerol 3-phosphate (15-methyl-hexadecanoyl, iso-C17) + fa11coa, Iso-C17:0 CoA Isoheptadecanoyl-CoA -> CoA + 1,2-diisoheptadecanoyl-sn-glycerol 3-phosphate (15-methyl-hexadecanoyl, iso-C17)  (cytosol)
   Genes: 500639.8.peg.3606

108. isoheptadecanoyl-phosphatidate cytidylyltransferase (DASYNI17)
   CTP + H+ + 1,2-diisoheptadecanoyl-sn-glycerol 3-phosphate (15-methyl-hexadecanoyl, iso-C17) -> CDP-1,2-diisoheptadecanoylglycerol (15-methyl-hexadecanoyl, iso-C17) + Diphosphate  (cytosol)
   Genes: 500639.8.peg.353

109. isoheptadecanoyl-CDPdiacylglycerolsn-glycerol-3-phosphate 3-phosphatidyltransferase (PGSAI17)
   CDP-1,2-diisoheptadecanoylglycerol (15-methyl-hexadecanoyl, iso-C17) + Glycerol 3-phosphate -> CMP + H+ + Phosphatidylglycerophosphate (15-methyl-hexadecanoyl, iso-C17)  (cytosol)
   Genes: 500639.8.peg.1803

110. isoheptadecanoyl-Phosphatidylglycerophosphate phosphohydrolase (PGPPI17)
   H2O + Phosphatidylglycerophosphate (15-methyl-hexadecanoyl, iso-C17) -> Phosphatidylglycerol (15-methyl-hexadecanoyl, iso-C17) + phosphate  (cytosol)
   Genes: 500639.8.peg.1527

111. isoheptadecanoyl-CDPdiacylglycerol-serine O-phosphatidyltransferase (PSSAI17)
   CDP-1,2-diisoheptadecanoylglycerol (15-methyl-hexadecanoyl, iso-C17) + L-serine -> CMP + H+ + Phosphatidylserine (15-methyl-hexadecanoyl, iso-C17)  (cytosol)
   Genes: 500639.8.peg.324

112. isoheptadecanoyl-phosphatidylserine decarboxylase (PSDI17)
   H+ + Phosphatidylserine (15-methyl-hexadecanoyl, iso-C17) -> CO2 + Phosphatidylethanolamine (15-methyl-hexadecanoyl, iso-C17)  (cytosol)
   Genes: 500639.8.peg.3926

113. glycerol-3-phosphate dehydrogenase (ubiquinone-8) (G3PD5)
   Glycerol 3-phosphate + Ubiquinone-8 -> Dihydroxyacetone phosphate + Ubiquinol-8  (cytosol)
   Genes: 500639.8.peg.3046 or (500639.8.peg.80 and 500639.8.peg.81)